A KEGG organism pathway
Organism: Serratia sp. JSRIV001 (Prokaryotes > Bacteria > Enterobacteria > Serratia)
The steps and any description are KEGG's general ones. This genome's genes are matched to them by orthology.
Only part of this genome's gene assignments is listed here.

Reactions:
* 5-Carboxy-2-pentenoyl-CoA => (3S)-3-Hydroxyadipyl-CoA. 5-Carboxy-2-pentenoyl-CoA + H2O <=> (3S)-3-Hydroxyadipyl-CoA (R06942, EC 4.2.1.17). Catalysed by 3-hydroxyacyl-CoA dehydrogenase / enoyl-CoA hydratase / 3-hydroxybutyryl-CoA epimerase: fadJ (KGP17_18705); 3-hydroxyacyl-CoA dehydrogenase / enoyl-CoA hydratase / 3-hydroxybutyryl-CoA epimerase / enoyl-CoA isomerase: fadB (KGP17_01340).
* (3S)-3-Hydroxyadipyl-CoA => 3-Oxoadipyl-CoA. (3S)-3-Hydroxyadipyl-CoA + NAD+ <=> 3-Oxoadipyl-CoA + NADH + H+ (R06941, EC 1.1.1.35). Catalysed by 3-hydroxyacyl-CoA dehydrogenase / enoyl-CoA hydratase / 3-hydroxybutyryl-CoA epimerase: fadJ; 3-hydroxyacyl-CoA dehydrogenase / enoyl-CoA hydratase / 3-hydroxybutyryl-CoA epimerase / enoyl-CoA isomerase: fadB.

Name of this pathway: Caprolactam degradation - Serratia sp. JSRIV001
KEGG pathway serv00930
Class: Metabolism > Xenobiotics biodegradation and metabolism
